Primary bile acid biosynthesis in Coprococcus catus GD/7
Subsystem of Path2Models BMID000000142522, a genome-scale metabolic model of Coprococcus catus GD/7. It holds 2 reactions and 1 gene.
The model assigns no subsystems; reactions are grouped by the KEGG pathway of their KEGG reaction, so a group may be only a fragment of its pathway. Arrows are two-way because the pipeline did not curate directions.

- glycocholate + H2O ⇌ glycine + cholate in the intracellular. Glycocholate amidohydrolase (EC 3.5.1.24), encoded by CC1_30750.
- H2O + Taurocholate ⇌ taurine + cholate in the intracellular. Taurocholate amidohydrolase (EC 3.5.1.24), encoded by CC1_30750.